Carbon metabolism - Weissella ceti WS74
KEGG pathway wct01200
Organism: Weissella ceti WS74 (Prokaryotes > Bacteria > Bacilli > Weissella)
The steps and any description are KEGG's general ones. This genome's genes are matched to them by orthology.
Class: Pathway map

Carbon metabolism is the most basic aspect of life. This map presents an overall view of central carbon metabolism, where the number of carbons is shown for each compound denoted by a circle, excluding a cofactor (CoA, CoM, THF, or THMPT) that is replaced by an asterisk. The map contains carbon utilization pathways of glycolysis (map00010), pentose phosphate pathway (map00030), and citrate cycle (map00020), and six known carbon fixation pathways (map00710 and map00720) as well as some pathways of methane metabolism (map00680). The six carbon fixation pathways are: (1) reductive pentose phosphate cycle (Calvin cycle) in plants and cyanobacteria that perform oxygenic photosynthesis, (2) reductive citrate cycle in photosynthetic green sulfur bacteria and some chemolithoautotrophs, (3) 3-hydroxypropionate bi-cycle in photosynthetic green nonsulfur bacteria, two variants of 4-hydroxybutyrate pathways in Crenarchaeota called (4) hydroxypropionate-hydroxybutyrate cycle and (5) dicarboxylate-hydroxybutyrate cycle, and (6) reductive acetyl-CoA pathway in methanogenic bacteria.

## Glycolysis, core module involving three-carbon compounds (module M00002, complete in this genome)
1. Glycerone phosphate <=> D-Glyceraldehyde 3-phosphate. D-Glyceraldehyde 3-phosphate <=> Glycerone phosphate (R01015, EC 5.3.1.1). Catalysed by triosephosphate isomerase (TIM): WS74_0196, WS74_0738.
2. D-Glyceraldehyde 3-phosphate <=> 3-Phospho-D-glyceroyl phosphate. D-Glyceraldehyde 3-phosphate + Orthophosphate + NAD+ <=> 3-Phospho-D-glyceroyl phosphate + NADH + H+ (R01061, EC 1.2.1.12). Catalysed by glyceraldehyde 3-phosphate dehydrogenase (phosphorylating): WS74_0942.
3. 3-Phospho-D-glyceroyl phosphate <=> 3-Phospho-D-glycerate. ATP + 3-Phospho-D-glycerate <=> ADP + 3-Phospho-D-glyceroyl phosphate (R01512, EC 2.7.2.3). Catalysed by phosphoglycerate kinase: WS74_0941.
4. 3-Phospho-D-glycerate <=> 2-Phospho-D-glycerate. 2-Phospho-D-glycerate <=> 3-Phospho-D-glycerate (R01518, EC 5.4.2.11). Catalysed by 2,3-bisphosphoglycerate-dependent phosphoglycerate mutase: WS74_0095.
5. 2-Phospho-D-glycerate <=> Phosphoenolpyruvate. 2-Phospho-D-glycerate <=> Phosphoenolpyruvate + H2O (R00658, EC 4.2.1.11). Catalysed by enolase 1/2/3: WS74_0197.
6. Phosphoenolpyruvate => Pyruvate. ATP + Pyruvate <=> ADP + Phosphoenolpyruvate (R00200, EC 2.7.1.40). Catalysed by pyruvate kinase: WS74_0292.

## Pentose phosphate pathway, oxidative phase, glucose-6P => ribulose-5P (module M00006, complete in this genome)
1. beta-D-Glucose 6-phosphate => D-Glucono-1,5-lactone 6-phosphate. beta-D-Glucose 6-phosphate + NADP+ <=> D-Glucono-1,5-lactone 6-phosphate + NADPH + H+ (R02736, EC 1.1.1.363, 1.1.1.49). Catalysed by glucose-6-phosphate 1-dehydrogenase: WS74_0041. Alternatively: beta-D-Glucose 6-phosphate + NAD+ <=> D-Glucono-1,5-lactone 6-phosphate + NADH + H+ (R10907, EC 1.1.1.363). Catalysed by glucose-6-phosphate 1-dehydrogenase: WS74_0041.
2. D-Glucono-1,5-lactone 6-phosphate => 6-Phospho-D-gluconate. D-Glucono-1,5-lactone 6-phosphate + H2O <=> 6-Phospho-D-gluconate (R02035, EC 3.1.1.31). Catalysed by 6-phosphogluconolactonase: WS74_0384.
3. 6-Phospho-D-gluconate => D-Ribulose 5-phosphate. 6-Phospho-D-gluconate + NADP+ <=> D-Ribulose 5-phosphate + CO2 + NADPH + H+ (R01528, EC 1.1.1.44). Catalysed by 6-phosphogluconate dehydrogenase: WS74_0013, WS74_0020. Alternatively: 6-Phospho-D-gluconate + NAD+ <=> D-Ribulose 5-phosphate + CO2 + NADH + H+ (R10221, EC 1.1.1.343). Catalysed by 6-phosphogluconate dehydrogenase: WS74_0013, WS74_0020.

## Phosphate acetyltransferase-acetate kinase pathway, acetyl-CoA => acetate (module M00579, complete in this genome)
1. Acetyl-CoA <=> Acetyl phosphate. Acetyl-CoA + Orthophosphate <=> CoA + Acetyl phosphate (R00230, EC 2.3.1.8). Catalysed by phosphate acetyltransferase: WS74_0204.
2. Acetyl phosphate <=> Acetate. ATP + Acetate <=> ADP + Acetyl phosphate (R00315, EC 2.7.2.1). Catalysed by acetate kinase: WS74_0709.

## Glycolysis (Embden-Meyerhof pathway), glucose => pyruvate (module M00001, partly present)
1. alpha-D-Glucose => alpha-D-Glucose 6-phosphate. ATP + alpha-D-Glucose <=> ADP + alpha-D-Glucose 6-phosphate (R01786, EC 2.7.1.2). Catalysed by glucokinase: WS74_1061.
2. alpha-D-Glucose 6-phosphate <=> D-Fructose 6-phosphate (R13199, EC 5.3.1.9). Catalysed by glucose-6-phosphate isomerase: WS74_0172.
3. D-Fructose 6-phosphate => D-Fructose 1,6-bisphosphate. Reaction R00756 or R05805. No gene is listed for this step.
4. D-Fructose 1,6-bisphosphate <=> Glycerone phosphate + D-Glyceraldehyde 3-phosphate (R01068, EC 4.1.2.13). Catalysed by fructose-bisphosphate aldolase, class II: WS74_0379.
5. Glycerone phosphate <=> D-Glyceraldehyde 3-phosphate. Reaction R01015 (WS74_0196, WS74_0738), as in step 1 of module M00002.
6. D-Glyceraldehyde 3-phosphate <=> 3-Phospho-D-glyceroyl phosphate. Reaction R01061 (WS74_0942), as in step 2 of module M00002.
7. 3-Phospho-D-glyceroyl phosphate <=> 3-Phospho-D-glycerate. Reaction R01512 (WS74_0941), as in step 3 of module M00002.
8. 3-Phospho-D-glycerate <=> 2-Phospho-D-glycerate. Reaction R01518 (WS74_0095), as in step 4 of module M00002.
9. 2-Phospho-D-glycerate <=> Phosphoenolpyruvate. Reaction R00658 (WS74_0197), as in step 5 of module M00002.
10. Phosphoenolpyruvate => Pyruvate. Reaction R00200 (WS74_0292), as in step 6 of module M00002.

## Pentose phosphate pathway (Pentose phosphate cycle) (module M00004, partly present)
1. beta-D-Glucose 6-phosphate => D-Glucono-1,5-lactone 6-phosphate. Reaction R02736 (WS74_0041), as in step 1 of module M00006. Alternatively: Reaction R10907 (WS74_0041), as in step 1 of module M00006.
2. D-Glucono-1,5-lactone 6-phosphate => 6-Phospho-D-gluconate. Reaction R02035 (WS74_0384), as in step 2 of module M00006.
3. 6-Phospho-D-gluconate => D-Ribulose 5-phosphate. Reaction R01528 (WS74_0013, WS74_0020), as in step 3 of module M00006. Alternatively: Reaction R10221 (WS74_0013, WS74_0020), as in step 3 of module M00006.
4. D-Ribulose 5-phosphate <=> D-Xylulose 5-phosphate (R01529, EC 5.1.3.1). Catalysed by ribulose-phosphate 3-epimerase: WS74_0325.
5. From the product of step 3: D-Ribulose 5-phosphate <=> D-Ribose 5-phosphate. D-Ribose 5-phosphate <=> D-Ribulose 5-phosphate (R01056, EC 5.3.1.6). Catalysed by ribose 5-phosphate isomerase A: WS74_1219.
6. D-Ribose 5-phosphate + D-Xylulose 5-phosphate <=> Sedoheptulose 7-phosphate + D-Glyceraldehyde 3-phosphate. Reaction R01641. No gene is listed for this step.
7. Sedoheptulose 7-phosphate + D-Glyceraldehyde 3-phosphate <=> D-Erythrose 4-phosphate + D-Fructose 6-phosphate. Reaction R08575. No gene is listed for this step.
8. D-Erythrose 4-phosphate + D-Xylulose 5-phosphate <=> D-Fructose 6-phosphate + D-Glyceraldehyde 3-phosphate. Reaction R01067. No gene is listed for this step.
9. D-Fructose 6-phosphate <=> alpha-D-Glucose 6-phosphate. Reaction R13199 (WS74_0172), as in step 2 of module M00001.
10. alpha-D-Glucose 6-phosphate <=> beta-D-Glucose 6-phosphate (R02739, EC 5.3.1.9). Catalysed by glucose-6-phosphate isomerase: WS74_0172.

## Further reactions
* Acetyl-CoA => Malonyl-CoA. ATP + Acetyl-CoA + HCO3- <=> ADP + Orthophosphate + Malonyl-CoA (R00742, EC 6.4.1.2). Catalysed by acetyl-CoA carboxylase, biotin carboxylase subunit: WS74_0561; acetyl-CoA carboxylase carboxyl transferase subunit alpha: WS74_0559; acetyl-CoA carboxylase carboxyl transferase subunit beta: WS74_0560; acetyl-CoA carboxylase biotin carboxyl carrier protein: WS74_0563.
* Acetoacetyl-CoA <=> Acetyl-CoA. 2 Acetyl-CoA <=> CoA + Acetoacetyl-CoA (R00238, EC 2.3.1.9). Catalysed by acetyl-CoA C-acetyltransferase: WS74_0646.
* D-Erythrose 4-phosphate + Glycerone phosphate => Sedoheptulose 1,7-bisphosphate. Sedoheptulose 1,7-bisphosphate <=> Glycerone phosphate + D-Erythrose 4-phosphate (R01829, EC 4.1.2.13). Catalysed by fructose-bisphosphate aldolase, class II: WS74_0379.
* Glycine => L-Serine. 5,10-Methylenetetrahydrofolate + Glycine + H2O <=> Tetrahydrofolate + L-Serine (R00945, EC 2.1.2.1). Catalysed by glycine hydroxymethyltransferase: WS74_1209.
* Glycine => Ammonia. Glycine + Tetrahydrofolate + NAD+ <=> 5,10-Methylenetetrahydrofolate + Ammonia + CO2 + NADH + H+ (R01221, EC 1.4.1.27). Catalysed by dihydrolipoyl dehydrogenase: WS74_0657.
* Formate + Tetrahydrofolate => 10-Formyltetrahydrofolate. Tetrahydrofolate + Formate + ATP <=> ADP + Orthophosphate + 10-Formyltetrahydrofolate (R00943, EC 6.3.4.3). Catalysed by formate--tetrahydrofolate ligase: WS74_0286, WS74_0677.
* 10-Formyltetrahydrofolate => 5,10-Methenyltetrahydrofolate. 5,10-Methenyltetrahydrofolate + H2O <=> 10-Formyltetrahydrofolate + H+ (R01655, EC 3.5.4.9). Catalysed by methylenetetrahydrofolate dehydrogenase (NADP+) / methenyltetrahydrofolate cyclohydrolase: WS74_0972.
* 5,10-Methenyltetrahydrofolate => 5,10-Methylenetetrahydrofolate. 5,10-Methylenetetrahydrofolate + NADP+ <=> 5,10-Methenyltetrahydrofolate + NADPH (R01220, EC 1.5.1.5). Catalysed by methylenetetrahydrofolate dehydrogenase (NADP+) / methenyltetrahydrofolate cyclohydrolase: WS74_0972.
* Dihydrolipoylprotein => Lipoylprotein. Dihydrolipoylprotein + NAD+ <=> Lipoylprotein + NADH + H+ (R03815, EC 1.8.1.4). Catalysed by dihydrolipoyl dehydrogenase: WS74_0657.
* D-Ribose 5-phosphate <=> 5-Phospho-alpha-D-ribose 1-diphosphate. ATP + D-Ribose 5-phosphate <=> AMP + 5-Phospho-alpha-D-ribose 1-diphosphate (R01049, EC 2.7.6.1). Catalysed by ribose-phosphate pyrophosphokinase: WS74_0045, WS74_0889.
* Pyruvate => Acetyl-CoA. Pyruvate + CoA + NAD+ <=> Acetyl-CoA + CO2 + NADH + H+ (R00209, EC 1.2.1.104). Catalysed by pyruvate dehydrogenase E1 component subunit alpha: WS74_0660; pyruvate dehydrogenase E1 component subunit beta: WS74_0659; dihydrolipoyl dehydrogenase: WS74_0657; pyruvate dehydrogenase E2 component (dihydrolipoyllysine-residue acetyltransferase): WS74_0658.
* 2-Oxoglutarate => Succinyl-CoA. 2-Oxoglutarate + CoA + NAD+ <=> Succinyl-CoA + CO2 + NADH + H+ (R08549, EC 1.2.1.105). Catalysed by dihydrolipoyl dehydrogenase: WS74_0657.
* alpha-D-Glucose 6-phosphate <=> beta-D-Fructose 6-phosphate (R02740, EC 5.3.1.9). Catalysed by glucose-6-phosphate isomerase: WS74_0172.
* Ammonia => Carbamoyl phosphate. ATP + Ammonia + HCO3- <=> ADP + Carbamoyl phosphate + H2O (R00150, EC 2.7.2.2). Catalysed by carbamate kinase: WS74_1237.
* D-Gluconic acid => 6-Phospho-D-gluconate. ATP + D-Gluconic acid <=> ADP + 6-Phospho-D-gluconate (R01737, EC 2.7.1.12). Catalysed by gluconokinase: WS74_0867.

## Modules complete in this genome
* Glycolysis, core module involving three-carbon compounds (M00002)
* PRPP biosynthesis, ribose-5P => PRPP (M00005)
* Pentose phosphate pathway, oxidative phase, glucose-6P => ribulose-5P (M00006)
* Phosphate acetyltransferase-acetate kinase pathway, acetyl-CoA => acetate (M00579)
* Pyruvate oxidation, pyruvate => acetyl-CoA (M00307)
